Cardiolipin Biosynthesis CL(18:2(9Z,12Z)/18:4(6Z,9Z,12Z,15Z)/18:4(6Z,9Z,12Z,15Z)/14:0) (SMP0657754)

Organism: Rattus norvegicus
Category: Metabolite Pathway / Metabolic
Propagated by homology from S

Summary
Cardiolipin (CL) is an important component of the inner mitochondrial membrane where it constitutes about 20% of the total lipid composition. It is essential for the optimal function of numerous enzymes that are involved in mitochondrial energy metabolism (Wikipedia). Cardiolipin biosynthesis occurs mainly in the mitochondria, but there also exists an alternative synthesis route for CDP-diacylglycerol that takes place in the endoplasmic reticulum. This second route may supplement this pathway. All membrane-localized enzymes are coloured dark green in the image. First, dihydroxyacetone phosphate (or glycerone phosphate) from glycolysis is used by the cytosolic enzyme glycerol-3-phosphate dehydrogenase [NAD(+)] to synthesize sn-glycerol 3-phosphate. Second, the mitochondrial outer membrane enzyme glycerol-3-phosphate acyltransferase esterifies an acyl-group to the sn-1 position of sn-glycerol 3-phosphate to form 1-acyl-sn-glycerol 3-phosphate (lysophosphatidic acid or LPA). Third, the enzyme 1-acyl-sn-glycerol-3-phosphate acyltransferase converts LPA into phosphatidic acid (PA or 1,2-diacyl-sn-glycerol 3-phosphate) by esterifying an acyl-group to the sn-2 position of the glycerol backbone. PA is then transferred to the inner mitochondrial membrane to continue cardiolipin synthesis. Fourth, magnesium-dependent phosphatidate cytidylyltransferase catalyzes the conversion of PA into CDP-diacylglycerol. Fifth, CDP-diacylglycerol--glycerol-3-phosphate 3-phosphatidyltransferase synthesizes phosphatidylglycerophosphate (PGP). Sixth, phosphatidylglycerophosphatase and protein-tyrosine phosphatase dephosphorylates PGP to form phosphatidylglycerol (PG). Last, cardiolipin synthase catalyzes the synthesis of cardiolipin by transferring a phosphatidyl group from a second CDP-diacylglycerol to PG. It requires a divalent metal cation cofactor.

References
PMID 15057822, PMID 22673903, PMID 15489334, PMID 15632090